Model Exported from COBRA Toolbox (emilpaulitz/PCM): MetaCyc:urea cycle
Organism: an organism or community that the file does not name
5 reactions and 6 genes.

1. rxn07456 (R07641), EC 6.3.5.5
   2 Adenosine 5-triphosphate + Ammonia + Bicarbonate → 2 Adenosine 5-diphosphate + Orthophosphate + 2 H+, proton + Carbamoyl phosphate  (chloroplast)
   Genes: ATTanz_1_1G36510 or ATTanz_1_3G36820

2. 2-(Nomega-L-arginino)succinate arginine-lyase (fumarate-forming) (R01086), EC 4.3.2.1
   N-(L-Arginino)succinate ⇌ L-Arginine + 2 H+, proton + Fumarate  (chloroplast)
   Genes: ATTanz_1_5G19070

3. L-arginine amidinohydrolase (R00551), EC 3.5.3.1
   H2O, water + L-Arginine ⇌ L-Ornithine + Urea  (chloroplast)
   Genes: At4g08870
   Note: Imported from aragem model, gpr from Uniprot

4. Carbamoyl-phosphate:L-ornithine carbamoyltransferase (R01398), EC 2.1.3.3
   L-Ornithine + Carbamoyl phosphate ⇌ Orthophosphate + L-Citrulline  (chloroplast)
   Genes: ATTanz_1_1G67150

5. L-Citrulline:L-aspartate ligase (AMP-forming) (R01954), EC 6.3.4.5
   Adenosine 5-triphosphate + Aspartate + L-Citrulline → Diphosphate, Pyrophosphate + Adenosine 5-monophosphate + N-(L-Arginino)succinate  (chloroplast)
   Genes: ATTanz_1_4G31810